EMBL GEMs Enterococcus faecalis 13 SD W 01: Methionine Metabolism
Organism: Enterococcus faecalis 13 SD W 01
11 reactions and 6 genes.
The model file names no subsystems; reactions are grouped by the subsystem or pathway that their identifiers have in BiGG, VMH, KEGG or MetaCyc, so a group may be only a fragment of its pathway.

- S-Adenosyl-L-homocysteine + H2O <=> Adenosine + L-Homocysteine in the cytosol. Adenosylhomocysteinase (EC 3.3.1.1), no gene assigned.
- 5-Methyltetrahydrofolate + L-Homocysteine => H+ + L-Methionine + 5,6,7,8-Tetrahydrofolate in the cytosol. Methionine synthase (EC 2.1.1.13), encoded by WP_016625656.1.
- ATP + H2O + L-Methionine => S-Adenosyl-L-methionine + Phosphate + Diphosphate in the cytosol. Methionine adenosyltransferase (EC 2.5.1.6), encoded by WP_016624898.1.
- Hydrogen peroxide + L-Methionine => H2O + L-Methionine Sulfoxide in the cytosol. Methionine oxidation (spontaneous), spontaneous (no gene).
- L-Methionine Sulfoxide + Reduced thioredoxin => H2O + L-Methionine + Oxidized thioredoxin in the cytosol. L-methionine-S-oxide reductase (EC 1.8.4.14), encoded by WP_016623779.1.
- Hydrogen peroxide + L-Methionine => H2O + L-methionine-R-sulfoxide in the cytosol. Methionine oxidation 2 (spontaneous), spontaneous (no gene).
- L-methionine-R-sulfoxide + Reduced thioredoxin => H2O + L-Methionine + Oxidized thioredoxin in the cytosol. L-methionine-R-sulfoxide reductase (EC 1.8.4.14), encoded by WP_016623779.1.
- S-Adenosyl-L-homocysteine + H2O => Adenine + S-Ribosyl-L-homocysteine in the cytosol. S-adenosylhomocysteine nucleosidase (EC 3.2.2.9), encoded by WP_034860897.1.
- S-Ribosyl-L-homocysteine => 4,5-dihydroxy-2,3-pentanedione + L-Homocysteine in the cytosol. S-ribosylhomocysteine cleavage enzyme (EC 4.4.1.21), encoded by WP_016625869.1.
- 4,5-dihydroxy-2,3-pentanedione => H2O + 4-hydroxy-5-methyl-3(2H)-furanone in the cytosol. 4,5-dihydroxy-2,3-pentanedione cyclization (spontaneous), spontaneous (no gene).
- L-Cystathionine + H2O => L-Homocysteine + Ammonium + Pyruvate in the cytosol. Cystathionine b-lyase (EC 4.4.1.8), encoded by WP_016625728.1.

Genes: WP_034860897.1, WP_016625728.1, WP_016624898.1, WP_016625656.1, WP_016623779.1, WP_016625869.1